Pathway: Mismatch repair - Geobacillus sp. WCH70
KEGG pathway gwc03430
Organism: Geobacillus sp. WCH70 (Prokaryotes > Bacteria > Bacilli > Geobacillus)
Projected from a reference pathway through KEGG orthologs, so not all of it need apply to this organism.
Class: Genetic Information Processing > Replication and repair

[Genes]
  GWCH70_1202: DNA mismatch repair protein MutS [K03555]
  GWCH70_2632: MutS2 family protein [K07456]
  GWCH70_1203: DNA mismatch repair protein MutL [K03572]
  GWCH70_0270: ATP-dependent DNA helicase PcrA [K03657; EC 5.6.2.4]
  GWCH70_2323: exodeoxyribonuclease VII, large subunit [K03601; EC 3.1.11.6]
  GWCH70_2321: exodeoxyribonuclease VII, small subunit [K03602; EC 3.1.11.6]
  GWCH70_2512: single-stranded-DNA-specific exonuclease RecJ [K07462; EC 3.1.-.-]
  GWCH70_3137: single-strand binding protein [K03111]
  GWCH70_3416: single-strand binding protein [K03111]
  GWCH70_2690: DNA polymerase III, alpha subunit [K02337; EC 2.7.7.7]
  GWCH70_1150: DNA polymerase III, alpha subunit [K03763; EC 2.7.7.7]
  GWCH70_0002: DNA polymerase III, beta subunit [K02338; EC 2.7.7.7]
  GWCH70_0019: DNA polymerase III, subunits gamma and tau [K02343; EC 2.7.7.7]
  GWCH70_2447: DNA polymerase III, delta subunit [K02340; EC 2.7.7.7]
  GWCH70_0027: DNA polymerase III, delta prime subunit [K02341; EC 2.7.7.7]
  GWCH70_0271: DNA ligase, NAD-dependent [K01972; EC 6.5.1.2]
